A KEGG organism pathway
Organism: Termitidicoccus mucosus (Prokaryotes > Bacteria > Verrucomicrobiota > Termitidicoccus)
The steps and any description are KEGG's general ones. This genome's genes are matched to them by orthology.

## Reaction sequence 1
1) Sulfate => Adenylyl sulfate. ATP + Sulfate <=> Diphosphate + Adenylyl sulfate (R00529, EC 2.7.7.4). Catalysed by sulfate adenylyltransferase subunit 1: OH491_07705; sulfate adenylyltransferase subunit 2: cysD (OH491_07710).
2) Adenylyl sulfate => 3'-Phosphoadenylyl sulfate. ATP + Adenylyl sulfate <=> ADP + 3'-Phosphoadenylyl sulfate (R00509, EC 2.7.1.25). Catalysed by adenylylsulfate kinase: cysC (OH491_07715).
3) 3'-Phosphoadenylyl sulfate => Sulfite. Thioredoxin + 3'-Phosphoadenylyl sulfate <=> Thioredoxin disulfide + Sulfite + Adenosine 3',5'-bisphosphate (R02021, EC 1.8.4.8). Catalysed by phosphoadenosine phosphosulfate reductase: OH491_09550.
4) Sulfite => Hydrogen sulfide. Hydrogen sulfide + 3 NADP+ + 3 H2O <=> Sulfite + 3 NADPH + 3 H+ (R00858, EC 1.8.1.2). Catalysed by sulfite reductase (NADPH) flavoprotein alpha-component: OH491_21645; sulfite reductase (NADPH) hemoprotein beta-component: OH491_02805.

## Further reactions
- Hydrogen sulfide => L-Cysteine. O-Acetyl-L-serine + Hydrogen sulfide <=> L-Cysteine + Acetate (R00897, EC 2.5.1.47). Catalysed by cysteine synthase: cysK (OH491_10605), cysK (OH491_10695).

Name of this pathway: Sulfur cycle - Termitidicoccus mucosus
KEGG pathway tmv01320
Class: Pathway map

Sulfur is one of the six most common chemical elements CHNOPS that constitute living organisms. This map shows a biogeochemical cycle of sulfur compounds and how different microorganisms are responsible for chemical transformations under different environments including atmospheric, hydrospheric and lithospheric environments. Details of chemical reactions and responsible enzymes are shown in map00920 for Sulfur metabolism. Here chemical transformations are represented by KEGG modules, including sulfur reduction from elemental sulfur to hydrogen sulfide by sulfur-reducing bacteria and archaea, sulfide oxidation from hydrogen sulfide to elemental sulfur by sulfur-oxidizing phototrophs, sulfur oxidataion from thiosulfate to sulfate by sulfur-oxidizing chemotrophs, dissimilatory sulfate reduction by sulfate-reducing bacteria and archaea, and assimilatory sulfate reduction by both prokaryotes and eukaryotes excluding animals.

## Modules complete in this genome
- Cysteine biosynthesis, serine => cysteine (M00021)
- Assimilatory sulfate reduction, sulfate => H2S (M00176)
